Cysteine and methionine metabolism in Lactiplantibacillus pentosus KCA1
Subsystem of Lactobacillus pentosus KCA1 (Tjmoutinho/Lactobacillus), a genome-scale metabolic model of Lactiplantibacillus pentosus KCA1. It holds 16 reactions and 17 genes.
The model file names no subsystems; reactions are grouped by the subsystem or pathway that their identifiers have in BiGG, VMH, KEGG or MetaCyc, so a group may be only a fragment of its pathway.

1. acetyl-CoA:L-serine O-acetyltransferase, EC 2.3.1.30
   Acetyl-CoA + L-Serine -> CoA + O-Acetyl-L-serine  (cytosol)
   Genes: 1136177_._4_._peg_._1699

2. Methylthioadenosine methylthioribohydrolase, EC 3.2.2.16, 3.2.2.9
   H2O + 5-Methylthioadenosine <-> Adenine + 5-Methylthio-D-ribose  (cytosol)
   Genes: 1136177_._4_._peg_._1468 and 1136177_._4_._peg_._1468

3. S-Adenosyl-L-homocysteine homocysteinylribohydrolase, EC 3.2.2.9
   H2O + S-Adenosyl-homocysteine <-> Adenine + S-Ribosylhomocysteine  (cytosol)
   Genes: 1136177_._4_._peg_._1468 and 1136177_._4_._peg_._1468

4. L-Cysteine hydrogen-sulfide-lyase (deaminating; pyruvate-forming), EC 4.1.99.1, 4.4.1.1, 4.4.1.28
   H2O + L-Cysteine -> NH3 + Pyruvate + H+ + H2S  (cytosol)
   Genes: 1136177_._4_._peg_._1700

5. O4-succinyl-L-homoserine:hydrogen sulfide S-(3-amino-3-carboxypropyl)transferase, EC 2.5.1.-, 2.5.1.48
   H2S + O-Succinyl-L-homoserine -> Succinate + Homocysteine  (cytosol)
   Genes: 1136177_._4_._peg_._2003

6. S-Adenosyl-L-methionine:L-homocysteine S-methyltransferase, EC 2.1.1.10
   S-Adenosyl-L-methionine + Homocysteine -> S-Adenosyl-homocysteine + L-Methionine + H+  (cytosol)
   Genes: 1136177_._4_._peg_._728

7. 5-Methyltetrahydropteroyltri-L-glutamate:L-homocysteine S-methyltransferase, EC 2.1.1.14
   Homocysteine + 5-Methyltetrahydropteroyltri-L-glutamate <-> L-Methionine + Tetrahydropteroyltri-L-glutamate  (cytosol)
   Genes: 1136177_._4_._peg_._1221 or 1136177_._4_._peg_._783

8. ATP:L-methionine S-adenosyltransferase, EC 2.5.1.6
   H2O + ATP + L-Methionine -> Phosphate + PPi + S-Adenosyl-L-methionine + H+  (cytosol)
   Genes: 1136177_._4_._peg_._732

9. 2-keto-4-methylthiobutyrate transamination, EC 2.6.1.5, 2.6.1.57
   L-Glutamate + 4-methylthio 2-oxobutyrate <-> 2-Oxoglutarate + L-Methionine  (cytosol)
   Genes: 1136177_._4_._peg_._1985

10. O-acetyl-L-homoserine:hydrogen sulfide S-(3-amino-3-carboxypropyl)transferase, EC 2.5.1.49, 4.2.99.10
   H2S + O-Acetyl-L-homoserine -> Acetate + Homocysteine  (cytosol)
   Genes: 1136177_._4_._peg_._2003

11. O-Acetyl-L-homoserine succinate-lyase (adding cysteine), EC 2.5.1.48
   L-Cysteine + O-Acetyl-L-homoserine <-> Acetate + H+ + Cystathionine  (cytosol)
   Genes: 1136177_._4_._peg_._2086

12. Acetyl-CoA:L-homoserine O-acetyltransferase, EC 2.3.1.31
   Acetyl-CoA + L-Homoserine -> CoA + O-Acetyl-L-homoserine  (cytosol)
   Genes: 1136177_._4_._peg_._32

13. O-acetyl-L-homoserine acetate-lyase (L-homocysteine forming)
   H2S2O3 + O-Acetyl-L-homoserine + trdrd -> Acetate + H+ + Sulfite + Homocysteine + trdox  (cytosol)
   Genes: 1136177_._4_._peg_._2003

14. 3-Mercaptolactate:NAD+ oxidoreductase, EC 1.1.1.27
   NAD + 3-Mercaptolactate <-> NADH + H+ + Mercaptopyruvate  (cytosol)
   Genes: 1136177_._4_._peg_._1852 or 1136177_._4_._peg_._1994 or 1136177_._4_._peg_._41 or 1136177_._4_._peg_._487 or 1136177_._4_._peg_._627

15. Succinyl-CoA:L-homoserine O-succinyltransferase, EC 2.3.1.46
   Succinyl-CoA + L-Homoserine -> CoA + O-Succinyl-L-homoserine  (cytosol)
   Genes: 1136177_._4_._peg_._2004

16. O-Succinyl-L-homoserine succinate-lyase (deaminating; 2-oxobutanoate-forming), EC 2.5.1.48, 4.3.1.-
   H2O + O-Succinyl-L-homoserine -> NH3 + Succinate + H+ + 2-Oxobutyrate  (cytosol)
   Genes: 1136177_._4_._peg_._2086